AGORA2 Escherichia coli KTE90: Glycolysis/gluconeogenesis
Organism: Escherichia coli KTE90
38 reactions and 72 genes.

1. 6-phospho-beta-glucosidase (6PHBG), EC 3.2.1.86
   H2O + Salicin 6-phosphate → 2-(Hydroxymethyl)phenol + D-Glucose 6-phosphate  (cytosol)
   Genes: WGU_RS03195 or WP_000012618.1 or WP_001344773.1 or WGU_RS14170 or WGU_RS07245 or WP_000110316.1 or WP_000643236.1 or WP_000078722.1

2. alpha-D-Glucose 6-phosphate ketol-isomerase (G6PI), EC 5.3.1.9
   D-Glucose 6-phosphate ⇌ beta-D-glucose 6-phosphate  (cytosol)
   Genes: WGU_RS01700 or WP_000789986.1

3. beta-D-Glucose 6-phosphate ketol-isomerase (G6PI3), EC 5.3.1.9
   beta-D-glucose 6-phosphate ⇌ D-Fructose 6-phosphate  (cytosol)
   Genes: WP_000789986.1 or WGU_RS01700

4. Phosphofructokinase (PFK), EC 2.7.1.11
   ATP + D-Fructose 6-phosphate → ADP + D-Fructose 1,6-bisphosphate + H+  (cytosol)
   Genes: 1169367.3.2027_23.peg or 1169367.3.4372_22.peg

5. Fructose-Bisphosphate Aldolase (FBA), EC 4.1.2.13
   D-Fructose 1,6-bisphosphate ⇌ Dihydroxyacetone phosphate + Glyceraldehyde 3-phosphate  (cytosol)
   Genes: 1169367.3.2518_4.peg or 1169367.3.3339_5.peg

6. Triose-Phosphate Isomerase (TPI), EC 5.3.1.1
   Dihydroxyacetone phosphate ⇌ Glyceraldehyde 3-phosphate  (cytosol)
   Genes: 1169367.3.4375_45.peg

7. Glyceraldehyde-3-Phosphate Dehydrogenase (GAPD), EC 1.2.1.12, 1.2.1.59
   Glyceraldehyde 3-phosphate + NAD+ + phosphate ⇌ 3-Phospho-D-glyceroyl phosphate + H+ + NADH  (cytosol)
   Genes: 1169367.3.1728_11.peg

8. Acylphosphatase (ACYP), EC 3.6.1.7
   3-Phospho-D-glyceroyl phosphate + H2O → 3-Phospho-D-glycerate + H+ + phosphate  (cytosol)
   Genes: WGU_RS16850

9. Phosphoglycerate Kinase (PGK), EC 2.7.2.3
   3-Phospho-D-glycerate + ATP ⇌ 3-Phospho-D-glyceroyl phosphate + ADP  (cytosol)
   Genes: 1169367.3.3340_30.peg

10. Diphosphoglyceromutase (DPGM), EC 5.4.2.4
   3-Phospho-D-glyceroyl phosphate ⇌ 2,3-bisphosphonato-D-glycerate(5-) + H+  (cytosol)
   Genes: WGU_RS11490

11. Phosphoglycerate Mutase (PGM), EC 5.4.2.1, 5.4.2.11, 5.4.2.12
   D-Glycerate 2-phosphate ⇌ 3-Phospho-D-glycerate  (cytosol)
   Genes: 1169367.3.1013_33.peg or 1169367.3.116_33.peg

12. Fructose-Bisphosphatase (FBP), EC 3.1.3.11
   D-Fructose 1,6-bisphosphate + H2O → D-Fructose 6-phosphate + phosphate  (cytosol)
   Genes: 1169367.3.3349_10.peg or 1169367.3.4381_10.peg or 1169367.3.4717_8.peg

13. Glucose-6-Phosphate Isomerase (PGI), EC 5.3.1.9
   D-Glucose 6-phosphate ⇌ D-Fructose 6-phosphate  (cytosol)
   Genes: 1169367.3.4479_27.peg

14. phosphoglucomutase (PGMT2), EC 5.4.2.2
   beta D-Glucose 1-phosphate ⇌ beta-D-glucose 6-phosphate  (cytosol)
   Genes: (WGU_RS15100 or WP_000775799.1) or (WP_000775799.1 or WGU_RS15100)

15. Phosphoglucomutase (PGMT), EC 5.4.2.2, 5.4.2.5, 5.4.2.8
   D-Glucose 1-phosphate ⇌ D-Glucose 6-phosphate  (cytosol)
   Genes: (WP_000974363.1 or WGU_RS18455 or WGU_RS11470) or (WGU_RS15100 or WP_000775799.1)

16. Salicin 6 phosphate glucohydrolase (6PHBG2), EC 3.2.1.86
   H2O + Salicin 6-phosphate → 2-(Hydroxymethyl)phenol + beta-D-glucose 6-phosphate  (cytosol)
   Genes: WGU_RS08250 or (WP_000078722.1 or WP_000643236.1 or WP_000110316.1 or WGU_RS07245 or WP_001344773.1 or WP_000012618.1 or WGU_RS14170 or WGU_RS03195) or (WGU_RS03195 or WP_001344773.1 or WP_000012618.1 or WGU_RS14170 or WGU_RS07245 or WP_000110316.1 or WP_000643236.1 or WP_000078722.1)

17. Arbutin 6-phosphate glucohydrolase (AB6PGH), EC 3.2.1.86
   Arbutin 6-phosphate + H2O → D-Glucose 6-phosphate + Hydroquinone  (cytosol)
   Genes: WP_000110316.1 or WGU_RS07245 or WP_001344773.1 or WP_000012618.1 or WGU_RS14170 or WGU_RS03195 or WP_000078722.1 or WP_000643236.1

18. Arbutin 6-phosphate glucohydrolase (AB6PGH2), EC 3.2.1.86
   Arbutin 6-phosphate + H2O → beta-D-glucose 6-phosphate + Hydroquinone  (cytosol)
   Genes: WGU_RS08250 or (WP_000643236.1 or WP_000078722.1 or WGU_RS03195 or WP_001344773.1 or WGU_RS14170 or WP_000012618.1 or WGU_RS07245 or WP_000110316.1) or (WP_000078722.1 or WP_000643236.1 or WP_000110316.1 or WGU_RS07245 or WGU_RS03195 or WP_001344773.1 or WGU_RS14170 or WP_000012618.1)

19. alpha-D-Hexose 1-phosphate 1,6-phosphomutase (AHPPM)
   alpha-D-Hexose 1-phosphate ⇌ alpha-D-Hexose 6-phosphate  (cytosol)
   Genes: WGU_RS15100 or WP_000775799.1

20. alcohol dehydrogenase (ethanol) (ALCD2x), EC 1.1.1.1, 1.1.1.71
   Ethanol + NAD+ ⇌ Acetaldehyde + H+ + NADH  (cytosol)
   Genes: (WGU_RS14455 or WP_000737352.1 or WGU_RS02435 or WP_001593906.1 or WGU_RS03865 or WGU_RS00395 or WGU_RS20295 or WGU_RS15480 or WP_000855625.1) or (WGU_RS20295 or WP_000855625.1 or WGU_RS15480 or WGU_RS00395 or WGU_RS02435 or WP_001593906.1 or WGU_RS03865 or WGU_RS14455 or WP_000737352.1)

21. Aldehyde Dehydrogenase (Acetaldehyde, NAD) (ALDD2x), EC 1.2.1.3, 1.2.1.5
   Acetaldehyde + H2O + NAD+ → Acetate + 2 H+ + NADH  (cytosol)
   Genes: WP_001075690.1 or WP_000115948.1 or WP_000153502.1 or WP_000183978.1 or WP_000138621.1

22. Acetyl Coenzyme A Synthetase (ACS), EC 6.2.1.1
   Acetate + ATP + CoA → Acetyl-CoA + AMP + Diphosphate  (cytosol)
   Genes: WGU_RS01470 or WP_000078239.1

23. pyruvate dehydrogenase (dihydrolipoamide) reversible (PDHbr), EC 2.3.1.12
   S-Acetyldihydrolipoamide + CoA ⇌ Acetyl-CoA + dihydrolipoamide  (cytosol)
   Genes: WGU_RS21910

24. pyruvate dehydrogenase (dihydrolipoamide dehydrogenase) (PDHc), EC 1.8.1.4
   dihydrolipoamide + NAD+ → H+ + lipoamide + NADH  (cytosol)
   Genes: WGU_RS21905 or WGU_RS21905 or WGU_RS20675

25. aldehyde dehydrogenase D glyceraldehyde NAD (ALDD8x)
   D-Glyceraldehyde + H2O + NAD+ → D-glycerate + 2 H+ + NADH  (cytosol)
   Genes: WP_000183978.1 or WP_000138621.1 or WP_001075690.1 or WP_000115948.1 or WP_000153502.1

26. 6-phospho-beta-glucosidase (BGLA1), EC 3.2.1.86
   6-Phospho-beta-D-glucosyl-(1,4)-D-glucose + H2O → D-Glucose 6-phosphate + D-glucose  (cytosol)
   Genes: (WP_000078722.1 or WP_000643236.1 or WP_000110316.1 or WGU_RS07245 or WP_000012618.1 or WP_001344773.1 or WGU_RS14170 or WGU_RS03195) or (WGU_RS03195 or WP_000012618.1 or WP_001344773.1 or WGU_RS14170 or WP_000110316.1 or WGU_RS07245 or WP_000643236.1 or WP_000078722.1)

27. aldose 1-epimerase (glucose), reversible (GALM1r), EC 5.1.3.3
   beta D-glucose ⇌ D-glucose  (cytosol)
   Genes: (WGU_RS02420 or WGU_RS18150) or WGU_RS18135

28. Hexokinase (D-Glucose:ATP) (HEX1), EC 2.7.1.1, 2.7.1.2
   ATP + D-glucose → ADP + D-Glucose 6-phosphate + H+  (cytosol)
   Genes: WP_000170346.1 or WGU_RS09625

29. Enolase (ENO), EC 4.2.1.11
   D-Glycerate 2-phosphate ⇌ H2O + Phosphoenolpyruvate  (cytosol)
   Genes: 1169367.3.3179_3.peg or 1169367.3.458_3.peg

30. Pyruvate Kinase (PYK), EC 2.7.1.40
   ADP + H+ + Phosphoenolpyruvate → ATP + Pyruvate  (cytosol)
   Genes: 1169367.3.1980_36.peg or 1169367.3.2161_36.peg

31. L-Lactate Dehydrogenase (LDH_L), EC 1.1.1.27
   L-lactate + NAD+ ⇌ H+ + NADH + Pyruvate  (cytosol)
   Genes: WGU_RS03775 or WGU_RS03775

32. phosphoenolpyruvate synthase (PPS), EC 2.7.9.2
   ATP + H2O + Pyruvate → AMP + 2 H+ + Phosphoenolpyruvate + phosphate  (cytosol)
   Genes: WGU_RS13375 or WP_001593376.1

33. fructose-1-phosphate kinase (FRUK), EC 2.7.1.56
   ATP + D-Fructose 1-phosphate → ADP + D-Fructose 1,6-bisphosphate + H+  (cytosol)
   Genes: ((WGU_RS10605 or WP_000091263.1) and unknown gene) or (WP_000053415.1 or WGU_RS18145)

34. Glucose-1-phosphatase, irreversible (G1PPi)
   D-Glucose 1-phosphate + H2O → D-glucose + phosphate  (cytosol)
   Genes: WGU_RS16685

35. glucose-1-phosphate adenylyltransferase (GLGC), EC 2.7.7.27
   ATP + D-Glucose 1-phosphate + H+ → ADP alpha-D-glucoside(2-) + Diphosphate  (cytosol)
   Genes: (WGU_RS04725 or WP_000253975.1) and unknown gene

36. ATPD-glucose 6-phosphotransferase (HEXb), EC 2.7.1.1
   ATP + beta D-glucose → ADP + beta-D-glucose 6-phosphate + H+  (cytosol)
   Genes: WGU_RS09625 or WP_000170346.1

37. 3-Phospho-D-erythronate hydro-lyase (PEHL)
   3-Phospho-D-erythronate ⇌ H2O + Phosphoenol-4-deoxy-3-tetrulosonate  (cytosol)
   Genes: WGU_RS10195 or WP_001255612.1

38. Phosphofructokinase (PFK_2), EC 2.7.1.11
   ATP + D-Tagatose 6-phosphate → ADP + H+ + D-Tagatose 1,6-biphosphate  (cytosol)
   Genes: (unknown gene and (WP_000091263.1 or WGU_RS10605)) or WGU_RS02245 or (WP_000053415.1 or WGU_RS18145)